merged_model_2293 (alyamahmoud/coinfection_modeling): Exchange
Organism: an organism or community that the file does not name
397 reactions and 7 genes.

- O-Acetyl-L-serine + Thiosulfate => S-Sulfo-L-cysteine + Acetate in the c vch. O-acetyl-L-serine sulfhydrylase, encoded by VC0537.
- 2-Demethylmenaquinone 8 + S-Adenosyl-L-methionine => S-Adenosyl-L-homocysteine + H+ + Menaquinone 8 in the c vch. S-adenosylmethione:2-demethylmenaquinone methyltransferase, encoded by VC0083.
- 2-Octaprenyl-6-methoxy-1,4-benzoquinone + S-Adenosyl-L-methionine => 2-Octaprenyl-3-methyl-6-methoxy-1,4-benzoquinone + S-Adenosyl-L-homocysteine + H+ in the c vch. vch_URFGTT, encoded by VC0083.
- Formamide + H2O => Formate + Ammonium in the c vch. FORAMD, no gene assigned.
- S-Adenosyl-L-methionine + 6-carboxy-5,6,7,8-tetrahydropterin + 2 Flavodoxin reduced + 2 H+ <=> 7-deaza-7-carboxyguanine + 5'-Deoxyadenosine + 2 flavodoxin semi oxidized + L-Methionine + Ammonium in the c vch. 7-carboxy-7-deazaguanine synthase (EC 4.3.99.3), encoded by VC1365.
- 2 GTP <=> Cyclic diguanosine monophosphate + 2 Diphosphate in the c vch. Diguanylate cyclase, encoded by VC1592 or VC2285 or VCA0536.
- ATP + D-Ribulose 5-phosphate <=> D-Ribulose 1,5-bisphosphate + ADP + H+ in the c vch. Phosphoribulokinase, unknown function, encoded by VC2613.
- 4-Hydroxybenzoate [extracellular space] <=> 4-Hydroxybenzoate [p vch]. 4-hydroxybenzoate transport via diffusion extracellular to periplasm, no gene assigned.
Boundary reactions, c vch, leaves the system: p-Cresol; 5'-deoxyribose; Aminoacetaldehyde; S-Adenosyl-4-methylthio-2-oxobutanoate; (2R,4S)-2-methyl-2,3,3,4-tetrahydroxytetrahydrofuran; Oxamate.
Boundary reactions, extracellular space, leaves the system: (R)-Propane-1,2-diol; (S)-Propane-1,2-diol; 1,4-alpha-D-glucan; 1,5-Diaminopentane; 2',3'-Cyclic AMP; 2',3'-Cyclic CMP; 2',3'-Cyclic GMP; 2',3'-Cyclic UMP; 2,3-diaminopropionate; meso-2,6-Diaminoheptanedioate; 2-Dehydro-3-deoxy-D-gluconate; 3,4-Dihydroxyphenylacetaldehyde; 3'-AMP; 3'-cmp; 3'-GMP; 3-hydroxycinnamic acid; 3-Hydroxypropanoate; 3-(3-hydroxy-phenyl)propionate; 3'-UMP; 4-Aminobutanoate; 4-Hydroxyphenylacetaldehyde; 5-Dehydro-D-gluconate; 5-Methylthio-D-ribose; L-alanine-D-glutamate; L-alanine-D-glutamate-meso-2,6-diaminoheptanedioate; L-alanine-D-glutamate-meso-2,6-diaminoheptanedioate-D-alanine; L-alanine-L-glutamate; Acetate; Acetoacetate; Acetaldehyde; N-Acetyl-D-galactosamine; N-Acetyl-D-galactosamine 1-phosphate; N-Acetyl-D-glucosamine; N-Acetyl-D-glucosamine 1-phosphate; N-Acetyl-D-mannosamine; N-Acetylmuramate; N-Acetylneuraminate; 4-Amino-4-deoxy-L-arabinose modified core oligosaccharide lipid A; O-Acetyl-L-serine; Adenine; Adenosine; Adenosylcobalamin; silver; Agmatine; 2-Oxoglutarate; beta-Alanine; D-Alanine; L-Alanine; D-Alanyl-D-alanine; D-Allose; Allantoin; AMP; N-Acetyl-D-glucosamine(anhydrous)N-Acetylmuramic acid; L-Arabinose; Arbutin; aerobactin minus Fe3; Aerobactin; L-Arginine; L-Ascorbate; L-Asparagine; arsenite; L-Aspartate; Biotin; Butyrate (n-C4:0); butanesulfonate; Cobinamide; Cadmium; Cys-Gly; Choline; N,N'-diacetylchitobiose; Citrate; Chloramphenicol; CMP; core oligosaccharide lipid A; core oligosaccharide lipid A diphosphate; coprogen; coprogen unloaded (no Fe(III)); L-Carnitine; D-Carnitine; Cytosine; Cu+; Hydrogen cyanide; Cyanate; D-Cysteine; L-Cysteine; Cytidine; Deoxyadenosine; dAMP; Decanoate (n-C10:0); dCMP; Deoxycytidine; Dodecanoate (n-C12:0); dGMP; Deoxyguanosine; Dihydroxyacetone; dIMP; Deoxyinosine; Dimethyl sulfide; Dimethyl sulfoxide; Dopamine; doxorubicin; dTMP; dUMP; Deoxyuridine; (enterobacterial common antigen)x4 core oligosaccharide lipid A; phosphoethanolamine KDO(2)-lipid (A); Enterochelin; Ethanolamine; ethanesulfonate; Ethanol; D-Fructose 6-phosphate; Formaldehyde; Fe(III)dicitrate; ferric 2,3-dihydroxybenzoylserine; Fe(III)hydroxamate; Fe(III)hydoxamate, unloaded; Ferrichrome; Ferrichrome minus Fe(III); Fe-enterobactin; ferroxamine; ferroxamine minus Fe(3); Formate; D-Fructose; fructoselysine; D-Fructuronate; L-Fucose; Fumarate; fusidic acid; D-Glucose 1-phosphate; sn-Glycero-3-phosphocholine; sn-Glycero-3-phosphoethanolamine; Glycerophosphoglycerol; sn-Glycero-3-phospho-1-inositol; Glycerophosphoserine; D-Glucose 6-phosphate; D-Galactose; beta D-Galactose; alpha-D-Galactose 1-phosphate; D-Galactarate; D-Galactonate; L-Galactonate; Galactitol; D-Galacturonate; D-Glucosamine; D-Glucosamine 6-phosphate; gamma-butyrobetaine; GDP; D-Gluconate; D-Glucarate; D-Glucuronate.
Boundary reactions, extracellular space, leaves the system: D-Glucuronate 1-phosphate; L-Glutamine; L-Glutamate; Glycine; D-Glyceraldehyde; Glycine betaine; Glycerol; (R)-Glycerate; Glycerol 2-phosphate; Glycerol 3-phosphate; Glycolate; GMP; Guanosine; Oxidized glutathione; Reduced glutathione; GTP; Guanine; H2; Hydrogen peroxide; Hydrogen sulfide; hepta-acylated core oligosaccharide lipid A (E. coli); hepta-acylated KDO(2)-lipid (A); Hexadecanoate (n-C16:0); Hexadecenoate (n-C16:1); Hg2+; L-Histidine; L-Homoserine; Hexanoate (n-C6:0); Hypoxanthine; L-Idonate; L-Isoleucine; IMP; Indole; myo-Inositol; Inosine; Isethionic acid; KDO(2)-lipid IV(A); D-Lactate; L-Lactate; Lactose; L-Leucine; KDO(2)-lipid (A); cold adapted KDO(2)-lipid (A); Lipoate; L-Lysine; L-Lyxose; D-Malate; L-Malate; Maltose; Maltohexaose; Maltopentaose; Maltotriose; Maltotetraose; D-Mannose; D-Mannose 6-phosphate; 2(alpha-D-Mannosyl)-D-glycerate; Melibiose; Methanol; D-Methionine; L-Methionine; L-methionine-R-sulfoxide; L-Methionine Sulfoxide; minocycline; myo-Inositol hexakisphosphate; S-Methyl-L-methionine; D-Mannitol; methanesulfonate; Nitrous oxide; Nicotinate; NMN; Nitric oxide; Nitrite; Nitrate; novobiocin; (O16 antigen)x4 core oligosaccharide lipid A; Superoxide anion; octadecanoate (n-C18:0); octadecenoate (n-C18:1); octanoate (n-C8:0); Ornithine; Orotate; Phenylacetaldehyde; Phenethylamine; L-Phenylalanine; Protoheme; (R)-Pantothenate; Propionate (n-C3:0); Propanal; Phenylpropanoate; Phosphonate; L-Proline; L-Prolinylglycine; psicoselysine; O-Phospho-L-serine; Putrescine; Pyridoxamine; Pyridoxal; Pyridoxine; Pyruvate; Quinate; alpha-D-Ribose 5-phosphate; rifampin; D-Ribose; L-Rhamnose; D-Sorbitol; D-Serine; L-Serine; Shikimate; sulfur dioxide; Sulfite; Spermidine; Succinate; Sucrose; sulfoacetate; D-tartrate; L-tartrate; Taurine; Thiocyanate; Thiamin; L-Threonine; L-Threonine O-3-phosphate; Thymine; Thymidine; trimethylamine; Trimethylamine N-oxide; Trehalose; L-Tryptophan; Thiosulfate; tetradecanoate (n-C14:0); tetradecenoate (n-C14:1); tetracycline; Tyramine; L-Tyrosine; Phosphotyrosine; UDP-N-acetyl-D-glucosamine; UDP-N-acetyl-D-galactosamine; UDPglucose; UDPgalactose; UDP-D-glucuronate; UMP; Uracil; Urea; Uridine; L-Valine; Xanthine; Xanthosine 5'-phosphate; Xanthosine; D-Xylose; L-Xylulose; 4-Hydroxyphenylacetate.
Boundary reactions, extracellular space, leaves the system: 4-Aminobenzoate; cis-Aconitate; Chitobiose; 4-Hydroxy-L-threonine; Ferrioxamine-B; Tricarballylate; Trithionate; Ferrioxamine-E-fe; Ferrioxamine-E; Phosphoenolpyruvate; 2-3-dihydroxybenzoylserine trimer; Tetrathionate; Salmochelin-S4; D-Tagatose; Oxaloacetate; Salmochelin-S2-Fe-III; Ferrioxamine-B-fe; Salmochelin-S4-Fe-III; D-Glycerate 2-phosphate; Deoxyribose; 2-3-dihydroxybenzoylserine trimer-Fe-III; L-Cystine; Salmochelin-SX; Membrane LPS mixture; Isocitrate; O-antigen-x20-core-oligosaccharide-lipid-A; Residual-atoms-of-reaction-DMBZIDSYN; Formamide; 3-Phospho-D-glycerate; Aminoimidazole-riboside; 1-deoxy-D-xylulose; N Ribosylnicotinamide; Salmochelin-S2; L-gulonate; Undecaprenyl diphosphate galactose-rhamnose-mannose-abequose-acetyl; Ferrioxamine-G-fe; Ferrioxamine-G; Cellobiose; Benzoate; 2 3 2'3' Tetrakis beta hydroxymyristoyl D glucosaminyl 1 6 beta D glucosamine 1 4' bisphosphate; 3 Hydroxyphenylacetic acid; kokdolipidA(e); Fe e; R R 2 3 Butanediol; Diacetyl; Ribitol; D-Arabitol; 1,3-Propanediol; 3 Nitrotyramine; 6 Aminopenicillanic acid; 4 Hydroxyphenylacetic acid; Salicin; Phenylacetic acid; Penicillin G; Raffinose; D Galactosamine; O6 antigen x4 core oligosaccharide lipid A; D-Arabinose; 2-Aminoethylphosphonate.
Boundary reactions, extracellular space, both ways: Calcium; Cob(I)alamin; Chloride; CO2; Co2+; Cu2+; Fe2+; Fe3+; D-Glucose; H2O; potassium; magnesium; Mn2+; Molybdate; Sodium; Ammonium; nickel; O2; Phosphate; Selenate; selenite; Sulfate; tungstate; Zinc.

Genes: VC0537, VC0083, VC1365, VC1592, VC2285, VCA0536, VC2613